Organism: Mus musculus
Category: Metabolic

## Description
A triglyceride (TG, triacylglycerol, TAG, or triacylglyceride) is an ester derived from glycerol and three fatty acids. Triglycerides are the main constituents of body fat in humans and other animals, as well as vegetable fat. They are also present in the blood to enable the bidirectional transference of adipose fat and blood glucose from the liver, and are a major component of human skin oils (Wikipedia). De novo biosynthesis of triglycerides is also known as the phosphatidic acid pathway, and it is mainly associated with the liver and adipose tissue. All membrane-localized enzymes are coloured dark green in the image. First, dihydroxyacetone phosphate (or glycerone phosphate) from glycolysis is used by the cytosolic enzyme glycerol-3-phosphate dehydrogenase [NAD(+)] to synthesize sn-glycerol 3-phosphate. Second, the mitochondrial outer membrane enzyme glycerol-3-phosphate acyltransferase esterifies an acyl-group to the sn-1 position of sn-glycerol 3-phosphate to form 1-acyl-sn-glycerol 3-phosphate (lysophosphatidic acid or LPA). The next three steps are localized to the endoplasmic reticulum membrane. The enzyme 1-acyl-sn-glycerol-3-phosphate acyltransferase converts LPA into phosphatidic acid (1,2-diacyl-sn-glycerol 3-phosphate) by esterifying an acyl-group to the sn-2 position of the glycerol backbone. Next, magnesium-dependent phosphatidate phosphatase catalyzes the conversion of phosphatidic acid into diacylglycerol. Last, the enzyme diacylglycerol O-acyltransferase synthesizes triacylglycerol from diacylglycerol and a fatty acyl-CoA.

## Reactions
1. NADH + Dihydroxyacetone phosphate + Hydrogen Ion => NAD + Glycerol 3-phosphate; enzyme: Glycerol-3-phosphate dehydrogenase [NAD(+)], cytoplasmic (Gpd1)
2. Gondoyl-CoA + Glycerol 3-phosphate => Coenzyme A + LPA(20:1(11Z)/0:0); enzyme: Glycerol-3-phosphate acyltransferase 1, mitochondrial (Gpam)
3. Transport: LPA(20:1(11Z)/0:0) [Mitochondrial Outer Membrane] => LPA(20:1(11Z)/0:0) [Endoplasmic Reticulum Membrane]
4. LPA(20:1(11Z)/0:0) + Eicosadienoyl-CoA => Coenzyme A + PA(20:1(11Z)/20:2(11Z,14Z)); enzyme: 1-acyl-sn-glycerol-3-phosphate acyltransferase beta (Agpat2)
5. Water + PA(20:1(11Z)/20:2(11Z,14Z)) => DG(20:1(11Z)/20:2(11Z,14Z)/0:0) + Phosphate; enzyme: Phosphatidate phosphatase LPIN1 (Lpin1)
6. DG(20:1(11Z)/20:2(11Z,14Z)/0:0) + Arachidonyl-CoA => Coenzyme A + TG(20:1(11Z)/20:2(11Z,14Z)/20:4(5Z,8Z,11Z,14Z)); enzyme: Diacylglycerol O-acyltransferase 1 (Dgat1)

## Linked pathways
Glycolysis via Dihydroxyacetone phosphate

## Proteins
Diacylglycerol O-acyltransferase 1 (Dgat1, Q9Z2A7); Glycerol-3-phosphate acyltransferase 1, mitochondrial (Gpam, Q61586); Phosphatidate phosphatase LPIN1 (Lpin1, Q91ZP3); 1-acyl-sn-glycerol-3-phosphate acyltransferase beta (Agpat2, Q8K3K7); Glycerol-3-phosphate dehydrogenase [NAD(+)], cytoplasmic (Gpd1, P13707)

## Metabolites
Arachidonyl-CoA; Coenzyme A; DG(20:1(11Z)/20:2(11Z,14Z)/0:0); Dihydroxyacetone phosphate; Eicosadienoyl-CoA; Glycerol 3-phosphate; Gondoyl-CoA; Hydrogen Ion; LPA(20:1(11Z)/0:0); NAD; NADH; PA(20:1(11Z)/20:2(11Z,14Z)); Phosphate; TG(20:1(11Z)/20:2(11Z,14Z)/20:4(5Z,8Z,11Z,14Z)); Water

Pathway: De Novo Triacylglycerol Biosynthesis TG(20:1(11Z)/20:2(11Z,14Z)/20:4(5Z,8Z,11Z,14Z)) (SMP0067607, PW068617)